One subsystem of IAI1 (PaulineGHG/aucomana), a genome-scale metabolic model of an organism or community that the file does not name: 3 reactions and 3 genes.

1. arsenate reductase
   arsenate + glutathione + a glutaredoxin dithiol + 2 H+ -> arsenous acid + a [glutaredoxin]-glutathione disulfide + H2O  (cytosol)
   Genes: (ECIAI1_3650) or (ECIAI1_2547) or (ECIAI1_3783)

2. RXN-21019
   arsenous acid + 3 glutathione -> arsenic triglutathione + 3 H2O  (cytosol)

3. RXN-22315
   arsenous acid <-> arsenite + H+  (cytosol)

Genes: ECIAI1_3650, ECIAI1_2547, ECIAI1_3783

Subsystem: arsenic detoxification (yeast)